Alanine and aspartate metabolism in Streptococcus pneumoniae 7879 04
Subsystem of AGORA2 Streptococcus pneumoniae 7879 04, a genome-scale metabolic model of Streptococcus pneumoniae 7879 04, version 2.01. It holds 7 reactions and 8 genes.

- L-alanine + H2O + NAD+ => H+ + NADH + Ammonium + Pyruvate in the cytosol. L-alanine dehydrogenase (EC 1.4.1.1), encoded by 760870.3.1228.peg or 760870.3.1229.peg or 760870.3.1230.peg.
- L-alanine <=> D-alanine in the cytosol. Alanine Racemase (EC 5.1.1.1), encoded by 760870.3.1616.peg.
- 2 D-alanine + ATP => ADP + D-Alanyl-D-alanine + H+ + phosphate in the cytosol. D-alanine--D-alanine ligase (EC 6.3.2.4), no gene assigned.
- N(omega)-(L-Arginino)succinate <=> L-arginine + Fumarate in the cytosol. Argininosuccinate Lyase (EC 4.3.2.1), encoded by 760870.3.59_25.peg.
- L-aspartate + ATP + Ammonium => AMP + L-asparagine + H+ + Diphosphate in the cytosol. asparagine synthetase (EC 6.3.1.1), encoded by 760870.3.1912.peg.
- L-asparagine + H2O => L-aspartate + Ammonium in the cytosol. L-Asparagine Amidohydrolase / Cyanoamino Acid Metabolism / Nitrogen Metabolism Ec:3.5.1.1 Ec:3.5.1.38, encoded by 760870.3.1941_15.peg.
- 2-Oxoglutarate + L-aspartate <=> L-glutamate + Oxaloacetate in the cytosol. Aspartate Transaminase (EC 2.6.1.1), encoded by 760870.3.1460.peg.